GCF_000010185_Fm (hariszaf/metabolic_toy_model): Galactose metabolism
Organism: an organism or community that the file does not name
3 reactions and 3 genes.
The model file names no subsystems; reactions are grouped by the subsystem or pathway that their identifiers have in BiGG, VMH, KEGG or MetaCyc, so a group may be only a fragment of its pathway.

reaction | equation | compartment | EC | gene rule | PMID
GAL6PI: Galactose-6-phosphate isomerase | D-Galactose 6-phosphate <-> D-Tagatose 6-phosphate | cytosol | - | NC_010376_1_350 | -
CT6PT | CTP + D-Tagatose 6-phosphate -> CDP + H+ + D-Tagatose 1,6-biphosphate | cytosol | - | NC_010376_1_1009 or NC_010376_1_492 | -
UT6PT | D-Tagatose 6-phosphate + UTP -> H+ + D-Tagatose 1,6-biphosphate + UDP | cytosol | - | NC_010376_1_1009 or NC_010376_1_492 | -